iJB785 (BioModels BIOMD0000001083): Vitamin B6 metabolism
Organism: an unnamed organism
4 reactions and 5 genes.
The model assigns no subsystems; reactions are grouped by the KEGG pathway of their KEGG reaction, so a group may be only a fragment of its pathway.

- O2 + Pyridoxine 5'-phosphate ⇌ Hydrogen peroxide + Pyridoxal 5'-phosphate in the cytosol. Pyridoxine 5'-phosphate oxidase (EC 1.4.3.5), encoded by SYNPCC7942_RS00345. Rhea 15151, 15149; KEGG R00278; MetaNetX MNXR102438.
- D-Erythrose 4-phosphate + H2O + NAD+ → 4-Phospho-D-erythronate + 2 H+ + NADH in the cytosol. Erythrose 4-phosphate dehydrogenase (EC 1.2.1.72), encoded by SYNPCC7942_RS01250 or SYNPCC7942_RS09840. Rhea 12058, 12057; KEGG R01825; MetaNetX MNXR97842.
- 4-Phospho-D-erythronate + NAD+ → H+ + NADH + 2-Oxo-3-hydroxy-4-phosphobutanoate in the cytosol. Erythronate 4-phosphate (4per) dehydrogenase (EC 1.1.1.290), encoded by SYNPCC7942_RS08150. Rhea 18831, 18830; KEGG R04210; MetaNetX MNXR102495.
- L-Glutamate + 2-Oxo-3-hydroxy-4-phosphobutanoate ⇌ 2-Oxoglutarate + O-Phospho-4-hydroxy-L-threonine in the cytosol. O-Phospho-4-hydroxy-L-threonine:2-oxoglutarate aminotransferase (EC 2.6.1.52), encoded by SYNPCC7942_RS10975. Rhea 16576, 16575; KEGG R05085; MetaNetX MNXR102169.